Arginine and proline metabolism in [Clostridium] sp. CAG:780 (metagenomic species pangenome msp_1054)
Subsystem of Gut microbiome atlas model msp_1054, a genome-scale metabolic model of [Clostridium] sp. CAG:780 (metagenomic species pangenome msp_1054). It holds 10 reactions.
The model file names no subsystems; reactions are grouped by the subsystem or pathway that their identifiers have in BiGG, VMH, KEGG or MetaCyc, so a group may be only a fragment of its pathway.

- 2-Oxoglutarate + N-Acetylornithine <=> L-Glutamate + 2-Acetamido-5-oxopentanoate in the cytosol. N2-Acetyl-L-ornithine:2-oxoglutarate aminotransferase (EC 2.6.1.11), no gene assigned.
- L-Glutamate + N-Acetylornithine <=> Ornithine + N-Acetyl-L-glutamate in the cytosol. N2-Acetyl-L-ornithine:L-glutamate N-acetyltransferase (EC 2.3.1.35), no gene assigned.
- Ornithine + H+ => CO2 + Putrescine in the cytosol. L-Ornithine carboxy-lyase (EC 4.1.1.17), no gene assigned.
- Acetyl-CoA + Putrescine => CoA + H+ + N-Acetylputrescine in the cytosol. Acetyl-CoA:alkane-alpha,omega-diamine N-acetyltransferase (EC 2.3.1.57), no gene assigned.
- Ornithine + Carbamoylphosphate => Phosphate + 2 H+ + Citrulline in the cytosol. Carbamoyl-phosphate:L-ornithine carbamoyltransferase (EC 2.1.3.3), no gene assigned.
- 3 NADPH + 4 O2 + 2 L-Arginine + 3 H+ <=> 4 H2O + 3 NADP + 2 Citrulline + 2 NO in the cytosol. L-Arginine,NADPH:oxygen oxidoreductase (nitric-oxide-forming) (EC 1.14.13.39), no gene assigned.
- ATP + H+ + N-Acetyl-L-glutamate <=> ADP + n-acetylglutamyl-phosphate in the cytosol. ATP:N-acetyl-L-glutamate 5-phosphotransferase (EC 2.7.2.8), no gene assigned.
- NADP + Phosphate + 2-Acetamido-5-oxopentanoate <=> NADPH + n-acetylglutamyl-phosphate in the cytosol. N-Acetyl-L-glutamate-5-semialdehyde:NADP+ 5-oxidoreductase (EC 1.2.1.38), no gene assigned.
- H2O + 4-Guanidinobutanamide => NH3 + 4-Guanidinobutanoate in the cytosol. 4-Guanidinobutanamide amidohydrolase (EC 3.5.1.4), no gene assigned.
- NADP + Phosphate + L-Glutamate5-semialdehyde <=> NADPH + L-Glutamyl 5-phosphate in the cytosol. L-Glutamate-5-semialdehyde:NADP+ 5-oxidoreductase (phosphorylationg) (EC 1.2.1.41), no gene assigned.